One subsystem of Path2Models BMID000000140876, a genome-scale metabolic model of Amycolatopsis mediterranei S699: 7 reactions and 9 genes.
The model assigns no subsystems; reactions are grouped by the KEGG pathway of their KEGG reaction, so a group may be only a fragment of its pathway. Arrows are two-way because the pipeline did not curate directions.

- D-xylulose 5-phosphate(2-) ⇌ L-ribulose 5-phosphate(2-) in the intracellular. L-ribulose-5-phosphate 4-epimerase (EC 5.1.3.4), encoded by RAM_RS22105 [RAM_22425].
- H2O + 5-dehydro-4-deoxy-D-glucarate(2-) ⇌ D-glucarate in the intracellular. D-Glucarate hydro-lyase (EC 4.2.1.40), encoded by RAM_RS30040 [RAM_30635].
- H2O + 2-dehydro-3-deoxy-D-glucarate(2-) ⇌ D-glucarate in the intracellular. D-glucarate hydro-lyase (EC 4.2.1.40), encoded by RAM_RS30040 [RAM_30635].
- H(+) + 5-dehydro-4-deoxy-D-glucarate(2-) ⇌ CO(2) + H2O + 2,5-dioxopentanoate in the intracellular. 5-Dehydro-4-deoxy-D-glucarate hydro-lyase (decarboxylating) (EC 4.2.1.41), encoded by RAM_RS30045 [RAM_30640].
- H2O + L-gulono-1,4-lactone ⇌ H(+) + L-gulonate in the intracellular. L-Gulono-1,4-lactone lactonohydrolase (EC 3.1.1.17, 3.1.1.25), encoded by RAM_RS09095 [RAM_09145] or RAM_RS19660 [RAM_19920].
- H2O + UDP-D-glucose(2-) + 2 NAD(+) ⇌ 3 H(+) + 2 NADH(2-) + UDP-alpha-D-glucuronate(3-) in the intracellular. UDP-glucose:NAD+ 6-oxidoreductase (EC 1.1.1.22), encoded by RAM_RS00530 [RAM_00530] or RAM_RS21445 [RAM_21740].
- H(+) + NADH(2-) + L-galactono-1,4-lactone ⇌ L-galactopyranose + NAD(+) in the intracellular. L-galactose:NAD+ 1-oxidoreductase (EC 1.1.1.122, 1.1.1.316), encoded by RAM_RS09295 [RAM_09345] or RAM_RS15580 [RAM_15725].

Subsystem: Ascorbate and aldarate metabolism